Benzoate degradation in an organism or community that the file does not name
Subsystem of S21_minglc_871_04-11-2021 (andreas-wagner-uzh/community-assembly-2022), a genome-scale metabolic model of an organism or community that the file does not name. It holds 14 reactions.
The model file names no subsystems; reactions are grouped by the subsystem or pathway that their identifiers have in BiGG, VMH, KEGG or MetaCyc, so a group may be only a fragment of its pathway.

reaction | equation | compartment | EC | gene rule | PMID
R01631: Protocatechuate:oxygen 3,4-oxidoreductase (decyclizing) | O2 + Protocatechuate -> 3-Carboxy-cis,cis-muconate | cytosol | - | - | -
R02989: 3-oxoadipate:NADP+ oxidoreductase | NADPH + H+ + Maleylacetate -> NADP + 3-Oxoadipate | cytosol | - | - | -
R00008: 4-Hydroxy-4-methyl-2-oxoglutarate pyruvate-lyase | Parapyruvate <-> 2 Pyruvate | cytosol | - | - | -
R03028: Glutaconyl-1-CoA carboxy-lyase | Glutaconyl-1-CoA -> CO2 + b2coa | cytosol | - | - | -
R01295: benzoate,NADPH:oxygen oxidoreductase(4-hydroxylating) | NADPH + O2 + H+ + Benzoate -> H2O + NADP + 4hbz | cytosol | - | - | -
R01297: 4-hydroxybenzoate,NADH:oxygen oxidoreductase (1-hydroxylating, | NADH + O2 + H+ + 4hbz -> H2O + NAD + CO2 + Quinol | cytosol | - | - | -
R01300: 4-Hydroxybenzoate:CoA ligase (AMP-forming) | ATP + CoA + 4hbz -> PPi + AMP + 4-Hydroxybenzoyl-CoA | cytosol | - | - | -
R02589: 3-hydroxybenzoate,NADH:oxygen oxidoreductase (6-hydroxylating) | NADH + O2 + H+ + 3-Hydroxybenzoate -> H2O + NAD + Gentisate | cytosol | - | - | -
R04279: 2-Hydroxy-2-hydropyrone-4,6-dicarboxylate:NADP+ 6-oxidoreductase | NADP + 2-Hydroxy-2-hydropyrone-4,6-dicarboxylate -> NADPH + H+ + 2-Pyrone-4,6-dicarboxylate | cytosol | - | - | -
R05621: benzoate 1,2-dioxygenase | NADH + O2 + H+ + Benzoate -> NAD + cis-1,2-dihydroxybenzoate | cytosol | - | - | -
R04278: 2-Hydroxy-2-hydropyrone-4,6-dicarboxylate:NAD+ 6-oxidoreductase | NAD + 2-Hydroxy-2-hydropyrone-4,6-dicarboxylate -> NADH + H+ + 2-Pyrone-4,6-dicarboxylate | cytosol | - | - | -
R01629: rxn01190 | NADH + O2 + H+ + Protocatechuate -> H2O + NAD + CO2 + Hydroxyquinol | cytosol | - | - | -
R02762: 2-Hydroxymuconate semialdehyde:NAD+ 6-oxidoreductase | H2O + NAD + 2-Hydroxymuconic semialdehyde -> NADH + H+ + 2-Hydroxymuconate | cytosol | - | - | -
R00350: 4-Hydroxy-4-carboxymethyl-2-oxoglutarate pyruvate-lyase | 4-Carboxy-4-hydroxy-2-oxoadipate -> Pyruvate + Oxaloacetate | cytosol | - | - | -